# Cardiolipin Biosynthesis CL(14:0/14:1(9Z)/15:0/18:0) (SMP0096316, PW097339)

Organism: Drosophila melanogaster
Category: Metabolic

## Description
Cardiolipin (CL) is an important component of the inner mitochondrial membrane where it constitutes about 20% of the total lipid composition. It is essential for the optimal function of numerous enzymes that are involved in mitochondrial energy metabolism (Wikipedia). Cardiolipin biosynthesis occurs mainly in the mitochondria, but there also exists an alternative synthesis route for CDP-diacylglycerol that takes place in the endoplasmic reticulum. This second route may supplement this pathway. All membrane-localized enzymes are coloured dark green in the image. First, dihydroxyacetone phosphate (or glycerone phosphate) from glycolysis is used by the cytosolic enzyme glycerol-3-phosphate dehydrogenase [NAD(+)] to synthesize sn-glycerol 3-phosphate. Second, the mitochondrial outer membrane enzyme glycerol-3-phosphate acyltransferase esterifies an acyl-group to the sn-1 position of sn-glycerol 3-phosphate to form 1-acyl-sn-glycerol 3-phosphate (lysophosphatidic acid or LPA). Third, the enzyme 1-acyl-sn-glycerol-3-phosphate acyltransferase converts LPA into phosphatidic acid (PA or 1,2-diacyl-sn-glycerol 3-phosphate) by esterifying an acyl-group to the sn-2 position of the glycerol backbone. PA is then transferred to the inner mitochondrial membrane to continue cardiolipin synthesis. Fourth, magnesium-dependent phosphatidate cytidylyltransferase catalyzes the conversion of PA into CDP-diacylglycerol. Fifth, CDP-diacylglycerol--glycerol-3-phosphate 3-phosphatidyltransferase synthesizes phosphatidylglycerophosphate (PGP). Sixth, phosphatidylglycerophosphatase and protein-tyrosine phosphatase dephosphorylates PGP to form phosphatidylglycerol (PG). Last, cardiolipin synthase catalyzes the synthesis of cardiolipin by transferring a phosphatidyl group from a second CDP-diacylglycerol to PG. It requires a divalent metal cation cofactor.

## Reactions
1. NADH + Dihydroxyacetone phosphate + Hydrogen Ion => NAD + Glycerol 3-phosphate; catalyst: Glycerol-3-phosphate dehydrogenase [NAD(+)], cytoplasmic (Gpdh)
2. Tetradecanoyl-CoA + Glycerol 3-phosphate => Coenzyme A + LPA(14:0/0:0); catalyst: BcDNA.GH07066 (mino)
3. LPA(14:0/0:0) + Myristoleoyl-CoA => Coenzyme A + PA(14:0/14:1(9Z)); catalyst: 1-acyl-sn-glycerol-3-phosphate acyltransferase (Agpat1)
4. Transport: PA(14:0/14:1(9Z)) [Mitochondrial Outer Membrane] => PA(14:0/14:1(9Z)) [Mitochondrial Inner Membrane]
5. PA(14:0/14:1(9Z)) + Cytidine triphosphate => CDP-DG(14:0/14:1(9Z)) + Pyrophosphate; catalyst: Phosphatidate cytidylyltransferase (CdsA-RA); EC 2.7.7.41
6. CDP-DG(14:0/14:1(9Z)) + Glycerol 3-phosphate => Cytidine monophosphate + PGP(14:0/14:1(9Z)); catalyst: CDP-diacylglycerol--glycerol-3-phosphate 3-phosphatidyltransferase (PL D); EC 2.7.8.5
7. Water + PGP(14:0/14:1(9Z)) => PG(14:0/14:1(9Z)) + Phosphate; catalyst: Phosphatidylglycerophosphatase and protein-tyrosine phosphatase 1 (PTPMT1)
8. PG(14:0/14:1(9Z)) + CDP-DG(15:0/18:0) => Cytidine monophosphate + CL(14:0/14:1(9Z)/15:0/18:0); catalyst: Probable cardiolipin synthase (CMP-forming) (CLS)

## Linked pathways
Glycolysis via Dihydroxyacetone phosphate

## Proteins
Phosphatidate cytidylyltransferase (CdsA-RA, B6IDT4); BcDNA.GH07066 (mino, Q9Y137); 1-acyl-sn-glycerol-3-phosphate acyltransferase (Agpat1, Q9VYJ4); Glycerol-3-phosphate dehydrogenase [NAD(+)], cytoplasmic (Gpdh, Q9VML0); CDP-diacylglycerol--glycerol-3-phosphate 3-phosphatidyltransferase (PL D, Q9VE36); Phosphatidylglycerophosphatase and protein-tyrosine phosphatase 1 (PTPMT1, Q9VCI6); Probable cardiolipin synthase (CMP-forming) (CLS, Q9VBN4)

## Metabolites
CDP-DG(14:0/14:1(9Z)); CDP-DG(15:0/18:0); CL(14:0/14:1(9Z)/15:0/18:0); Coenzyme A; Cytidine monophosphate; Cytidine triphosphate; Dihydroxyacetone phosphate; Glycerol 3-phosphate; Hydrogen Ion; LPA(14:0/0:0); Myristoleoyl-CoA; NAD; NADH; PA(14:0/14:1(9Z)); PG(14:0/14:1(9Z)); PGP(14:0/14:1(9Z)); Phosphate; Pyrophosphate; Tetradecanoyl-CoA; Water